Cardiolipin Biosynthesis CL(i-14:0/16:0/16:0/23:0) (SMP0235645)

Organism: Homo sapiens
Category: Metabolite Pathway / Metabolic

Description:
Cardiolipin (CL) is an important component of the inner mitochondrial membrane where it constitutes about 20% of the total lipid composition. It is essential for the optimal function of numerous enzymes that are involved in mitochondrial energy metabolism (Wikipedia). Cardiolipin biosynthesis occurs mainly in the mitochondria, but there also exists an alternative synthesis route for CDP-diacylglycerol that takes place in the endoplasmic reticulum. This second route may supplement this pathway. All membrane-localized enzymes are coloured dark green in the image. First, dihydroxyacetone phosphate (or glycerone phosphate) from glycolysis is used by the cytosolic enzyme glycerol-3-phosphate dehydrogenase [NAD(+)] to synthesize sn-glycerol 3-phosphate. Second, the mitochondrial outer membrane enzyme glycerol-3-phosphate acyltransferase esterifies an acyl-group to the sn-1 position of sn-glycerol 3-phosphate to form 1-acyl-sn-glycerol 3-phosphate (lysophosphatidic acid or LPA). Third, the enzyme 1-acyl-sn-glycerol-3-phosphate acyltransferase converts LPA into phosphatidic acid (PA or 1,2-diacyl-sn-glycerol 3-phosphate) by esterifying an acyl-group to the sn-2 position of the glycerol backbone. PA is then transferred to the inner mitochondrial membrane to continue cardiolipin synthesis. Fourth, magnesium-dependent phosphatidate cytidylyltransferase catalyzes the conversion of PA into CDP-diacylglycerol. Fifth, CDP-diacylglycerol--glycerol-3-phosphate 3-phosphatidyltransferase synthesizes phosphatidylglycerophosphate (PGP). Sixth, phosphatidylglycerophosphatase and protein-tyrosine phosphatase dephosphorylates PGP to form phosphatidylglycerol (PG). Last, cardiolipin synthase catalyzes the synthesis of cardiolipin by transferring a phosphatidyl group from a second CDP-diacylglycerol to PG. It requires a divalent metal cation cofactor.

Reactions among these elements:
1. Dihydroxyacetone phosphate + NADH => Glycerol 3-phosphate + NAD; enzyme: Glycerol-3-phosphate dehydrogenase [NAD(+)], cytoplasmic (GPD1)
2. Isotetradecanoyl-CoA + Glycerol 3-phosphate => Coenzyme A + LysoPA(i-14:0/0:0); enzyme: Glycerol-3-phosphate acyltransferase (GPAM)

Proteins:
Glycerol-3-phosphate dehydrogenase [NAD(+)], cytoplasmic (GPD1, P21695); 1-Acyl-sn-glycerol-3-phosphate acyltransferase epsilon (AGPAT5, Q9NUQ2); Phosphatidate cytidylyltransferase 2 (CDS2, O95674); CDP-diacylglycerol--glycerol-3-phosphate 3-phosphatidyltransferase, mitochondrial (PGS1, Q32NB8); Phosphatidylglycerophosphatase and protein-tyrosine phosphatase 1 (PTPMT1, Q8WUK0); Cardiolipin synthase (CRLS1, Q9UJA2); Glycerol-3-phosphate acyltransferase

Genes in the diagram:
GPAM

Metabolites:
Coenzyme A; Cytidine monophosphate; Cytidine triphosphate; Dihydroxyacetone phosphate; Glycerol 3-phosphate; Hydrogen Ion; Isotetradecanoyl-CoA; LysoPA(i-14:0/0:0); NAD; NADH; PG(16:0/16:0); Phosphate; Pyrophosphate; Water

References:
PMID 16678169, PMID 21173190, PMID 22409430, PMID 18238778, PMID 24549054, PMID 7772607, PMID 14702039, PMID 17974005